Leukotriene metabolism in Homo sapiens (part 2 of 2)
Subsystem of humanGEM (SysBioChalmers/EnzymeConstrained_humanModels), a genome-scale metabolic model of Homo sapiens. It holds 170 reactions and 221 genes.

- 6,7-dihydro-5-oxo-LTB4 + H+ + NADPH <=> 6,7-dihydro-LTB4 + NADP+ in the peroxisome. HMR_1156 (EC 1.14.14.1), encoded by CYP3A43 or CYP2D6 or CYP3A5 or CYP2C18 or CYP2E1 or CYP2J2 or CYP19A1 or CYP1B1 or CYP2C9 or CYP2C8 or CYP1A1 or CYP1A2 or CYP4B1 or CYP2U1 or CYP3A4 or CYP3A7 or CYP2C19 or CYP2S1 or CYP4F11 or CYP4Z1 or CYP4F12 or CYP4X1 or CYP4F8 or CYP2B6 or CYP2F1 or CYP2A13 or CYP2A7 or CYP2A6 or ENSG00000272532 or ENSG00000275211 or ENSG00000280905 or CYP3A7-CYP3A51P or ENSG00000282966 or ENSG00000283284. PMID 9694844.
- 5-oxo-12(R)-hydroxy-eicosa-(8E,10E,14Z)-trienoyl-CoA + AMP + PPi <=> 6,7-dihydro-5-oxo-LTB4 + ATP + CoA in the peroxisome. HMR_1160 (EC 6.2.1.3), encoded by ACSL4 or ACSBG1 or ACSL3 or ACSBG2 or SLC27A2 or ACSL1 or ACSL6 or ACSL5 or MEIKIN. PMID 9784915.
- 5-oxo-12(R)-hydroxy-eicosa-(8E,10E,14Z)-trienoyl-CoA + O2 => 5-oxo-12(R)-hydroxy-eicosa-(2E,8E,10E,14Z)-tetraenoyl-CoA + H2O2 in the mitochondria. HMR_1161 (EC 1.3.3.6), encoded by ACOX3 or ACOX1. PMID 7649996.
- 5-oxo-12(R)-hydroxy-eicosa-(2E,8E,10E,14Z)-tetraenoyl-CoA + H2O => 3(S),12(R)-dihydroxy-5-oxo-eicosa-(8E,10E,14Z)-trienoyl-CoA in the mitochondria. HMR_1163 (EC 4.2.1.17), encoded by HADHA and EHHADH and ECHS1. PMID 7649996.
- 3(S),12(R)-dihydroxy-5-oxo-eicosa-(8E,10E,14Z)-trienoyl-CoA + NAD+ => 3,5-dioxo-12(R)-hydroxy-eicosa-(8E,10E,14Z)-trienoyl-CoA + H+ + NADH in the mitochondria. HMR_1165 (EC 1.1.1.35, 1.1.1.211), encoded by HSD17B10 and HADHA and HADH. PMID 7649996.
- 3,5-dioxo-12(R)-hydroxy-eicosa-(8E,10E,14Z)-trienoyl-CoA + CoA => 3-oxo-10(R)-hydroxy-octadeca-(6E,8E,12Z)-trienoyl-CoA + acetyl-CoA in the mitochondria. HMR_1167 (EC 2.3.1.16, 1.1.1.211), encoded by HADHA and HADHB and ACAA2. PMID 7649996.
- 3-oxo-10(R)-hydroxy-octadeca-(6E,8E,12Z)-trienoyl-CoA + H2O => 3-oxo-10(R)-hydroxy-octadeca-(6E,8E,12Z)-trienoate + CoA + H+ in the mitochondria. HMR_1170 (EC 3.1.2.2), encoded by ACOT7 or ACOT2 or BAAT or ACOT4 or ACOT1 or ACOT6 or ENSG00000276559. PMID 11673457.
- 5-oxo-12(R)-hydroxy-eicosa-(8E,10E,14Z)-trienoyl-CoA + O2 => 5-oxo-12(R)-hydroxy-eicosa-(2E,8E,10E,14Z)-tetraenoyl-CoA + H2O2 in the peroxisome. HMR_1162 (EC 1.3.3.6), encoded by ACOX3 or ACOX1. PMID 7649996.
- 5-oxo-12(R)-hydroxy-eicosa-(2E,8E,10E,14Z)-tetraenoyl-CoA + H2O => 3(S),12(R)-dihydroxy-5-oxo-eicosa-(8E,10E,14Z)-trienoyl-CoA in the peroxisome. HMR_1164 (EC 4.2.1.17), encoded by HADHA and EHHADH and ECI1 and ECI2. PMID 7649996.
- 3(S),12(R)-dihydroxy-5-oxo-eicosa-(8E,10E,14Z)-trienoyl-CoA + NAD+ => 3,5-dioxo-12(R)-hydroxy-eicosa-(8E,10E,14Z)-trienoyl-CoA + H+ + NADH in the peroxisome. HMR_1166 (EC 1.1.1.35, 1.1.1.211), encoded by ACAA1 and EHHADH and HSD17B4. PMID 7649996.
- 3,5-dioxo-12(R)-hydroxy-eicosa-(8E,10E,14Z)-trienoyl-CoA + CoA => 3-oxo-10(R)-hydroxy-octadeca-(6E,8E,12Z)-trienoyl-CoA + acetyl-CoA in the peroxisome. HMR_1168 (EC 2.3.1.16), encoded by ACAA1 and MYO5B. PMID 7649996.
- 3-oxo-10(R)-hydroxy-octadeca-(6E,8E,12Z)-trienoyl-CoA + H2O => 3-oxo-10(R)-hydroxy-octadeca-(6E,8E,12Z)-trienoate + CoA + H+ in the peroxisome. HMR_1171 (EC 3.1.2.2), encoded by ACOT7 or ACOT2 or BAAT or ACOT4 or ACOT1 or ACOT6 or ENSG00000276559. PMID 11673457.
- 5-oxo-(6E)-12-epi-LTB4 <=> 5-oxo-12-HETE in the cytosol. HMR_1186, no gene assigned. PMID 1326548, 7929234.
- 5-oxo-(6E)-12-epi-LTB4 + H+ + NADPH <=> 6-trans-12-epi-LTB4 + NADP+ in the cytosol. HMR_1190 (EC 1.1.1.184), encoded by DHRS4 or CBR1 or CBR3 or ENSG00000284807. PMID 9694844.
- 5-oxo-(6E)-12-epi-LTB4 + H+ + NADPH <=> 6-trans-12-epi-LTB4 + NADP+ in the mitochondria. HMR_1191 (EC 1.1.1.184), encoded by DHRS4 or CBR1 or CBR3 or ENSG00000284807. PMID 9694844.
- 5-oxo-(6E)-12-epi-LTB4 + H+ + NADPH <=> 6-trans-12-epi-LTB4 + NADP+ in the peroxisome. HMR_1192 (EC 1.1.1.184), encoded by DHRS4 or CBR1 or CBR3 or ENSG00000284807. PMID 9694844.
- 5-oxo-(6E)-12-epi-LTB4 + H+ + NADPH <=> 6,7-dihydro-5-oxo-12-epi-LTB4 + NADP+ in the cytosol. HMR_1193 (EC 1.14.14.1), encoded by CYP3A43 or CYP2D6 or CYP3A5 or CYP2C18 or CYP2E1 or CYP2J2 or CYP19A1 or CYP1B1 or CYP2C9 or CYP2C8 or CYP1A1 or CYP1A2 or CYP4B1 or CYP2U1 or CYP3A4 or CYP3A7 or CYP2C19 or CYP2S1 or CYP4F11 or CYP4Z1 or CYP4F12 or CYP4X1 or CYP4F8 or CYP2B6 or CYP2F1 or CYP2A13 or CYP2A7 or CYP2A6 or ENSG00000272532 or ENSG00000275211 or ENSG00000280905 or CYP3A7-CYP3A51P or ENSG00000282966 or ENSG00000283284. PMID 9694844.
- 6,7-dihydro-12-epi-LTB4 + NADP+ <=> 6,7-dihydro-5-oxo-12-epi-LTB4 + H+ + NADPH in the cytosol. HMR_1197, no gene assigned.
- 5-oxo-12(S)-hydroxy-eicosa-(8E,10E,14Z)-trienoyl-CoA + AMP + PPi <=> 6,7-dihydro-5-oxo-12-epi-LTB4 + ATP + CoA in the cytosol. HMR_1200 (EC 6.2.1.3), encoded by ACSL4 or ACSBG1 or ACSL3 or ACSBG2 or SLC27A2 or ACSL1 or ACSL6 or ACSL5 or MEIKIN. PMID 9784915.
- 5-oxo-(6E)-12-epi-LTB4 + H+ + NADPH <=> 6,7-dihydro-5-oxo-12-epi-LTB4 + NADP+ in the mitochondria. HMR_1194 (EC 1.14.14.1), encoded by CYP3A43 or CYP2D6 or CYP3A5 or CYP2C18 or CYP2E1 or CYP2J2 or CYP19A1 or CYP1B1 or CYP2C9 or CYP2C8 or CYP1A1 or CYP1A2 or CYP4B1 or CYP2U1 or CYP3A4 or CYP3A7 or CYP2C19 or CYP2S1 or CYP4F11 or CYP4Z1 or CYP4F12 or CYP4X1 or CYP4F8 or CYP2B6 or CYP2F1 or CYP2A13 or CYP2A7 or CYP2A6 or ENSG00000272532 or ENSG00000275211 or ENSG00000280905 or CYP3A7-CYP3A51P or ENSG00000282966 or ENSG00000283284. PMID 9694844.
- 6,7-dihydro-12-epi-LTB4 + NADP+ <=> 6,7-dihydro-5-oxo-12-epi-LTB4 + H+ + NADPH in the mitochondria. HMR_1198, no gene assigned.
- 5-oxo-12(S)-hydroxy-eicosa-(8E,10E,14Z)-trienoyl-CoA + AMP + PPi <=> 6,7-dihydro-5-oxo-12-epi-LTB4 + ATP + CoA in the mitochondria. HMR_1201 (EC 6.2.1.3), encoded by ACSL4 or ACSBG1 or ACSL3 or ACSBG2 or SLC27A2 or ACSL1 or ACSL6 or ACSL5 or MEIKIN. PMID 9784915.
- 5-oxo-(6E)-12-epi-LTB4 + H+ + NADPH <=> 6,7-dihydro-5-oxo-12-epi-LTB4 + NADP+ in the endoplasmic reticulum. HMR_1195 (EC 1.14.14.1), encoded by CYP3A43 or CYP2D6 or CYP3A5 or CYP2C18 or CYP2E1 or CYP2J2 or CYP19A1 or CYP1B1 or CYP2C9 or CYP2C8 or CYP1A1 or CYP1A2 or CYP4B1 or CYP2U1 or CYP3A4 or CYP3A7 or CYP2C19 or CYP2S1 or CYP4F11 or CYP4Z1 or CYP4F12 or CYP4X1 or CYP4F8 or CYP2B6 or CYP2F1 or CYP2A13 or CYP2A7 or CYP2A6 or ENSG00000272532 or ENSG00000275211 or ENSG00000280905 or CYP3A7-CYP3A51P or ENSG00000282966 or ENSG00000283284. PMID 9694844.
- 5-oxo-12(S)-hydroxy-eicosa-(8E,10E,14Z)-trienoyl-CoA + AMP + PPi <=> 6,7-dihydro-5-oxo-12-epi-LTB4 + ATP + CoA in the endoplasmic reticulum. HMR_1202 (EC 6.2.1.3), encoded by ACSL4 or ACSBG1 or ACSL3 or ACSBG2 or SLC27A2 or ACSL1 or ACSL6 or ACSL5 or MEIKIN. PMID 9784915.
- 5-oxo-(6E)-12-epi-LTB4 + H+ + NADPH <=> 6,7-dihydro-5-oxo-12-epi-LTB4 + NADP+ in the peroxisome. HMR_1196 (EC 1.14.14.1), encoded by CYP3A43 or CYP2D6 or CYP3A5 or CYP2C18 or CYP2E1 or CYP2J2 or CYP19A1 or CYP1B1 or CYP2C9 or CYP2C8 or CYP1A1 or CYP1A2 or CYP4B1 or CYP2U1 or CYP3A4 or CYP3A7 or CYP2C19 or CYP2S1 or CYP4F11 or CYP4Z1 or CYP4F12 or CYP4X1 or CYP4F8 or CYP2B6 or CYP2F1 or CYP2A13 or CYP2A7 or CYP2A6 or ENSG00000272532 or ENSG00000275211 or ENSG00000280905 or CYP3A7-CYP3A51P or ENSG00000282966 or ENSG00000283284. PMID 9694844.
- 6,7-dihydro-12-epi-LTB4 + NADP+ <=> 6,7-dihydro-5-oxo-12-epi-LTB4 + H+ + NADPH in the peroxisome. HMR_1199, no gene assigned.
- 5-oxo-12(S)-hydroxy-eicosa-(8E,10E,14Z)-trienoyl-CoA + AMP + PPi <=> 6,7-dihydro-5-oxo-12-epi-LTB4 + ATP + CoA in the peroxisome. HMR_1203 (EC 6.2.1.3), encoded by ACSL4 or ACSBG1 or ACSL3 or ACSBG2 or SLC27A2 or ACSL1 or ACSL6 or ACSL5 or MEIKIN. PMID 9784915.
- 5-oxo-12(S)-hydroxy-eicosa-(8E,10E,14Z)-trienoyl-CoA + O2 => 5-oxo-12(S)-hydroxy-eicosa-(2E,8E,10E,14Z)-tetraenoyl-CoA + H2O2 in the mitochondria. HMR_1204 (EC 1.3.3.6), encoded by ACOX3 or ACOX1. PMID 7649996.
- 5-oxo-12(S)-hydroxy-eicosa-(2E,8E,10E,14Z)-tetraenoyl-CoA + H2O => 3(S),12(S)-dihydroxy-5-oxo-eicosa-(8E,10E,14Z)-trienoyl-CoA in the mitochondria. HMR_1206 (EC 4.2.1.17), encoded by HADHA and EHHADH and ECHS1. PMID 7649996.
- 3(S),12(S)-dihydroxy-5-oxo-eicosa-(8E,10E,14Z)-trienoyl-CoA + NAD+ => 3,5-dioxo-12(S)-hydroxy-eicosa-(8E,10E,14Z)-trienoyl-CoA + H+ + NADH in the mitochondria. HMR_1208 (EC 1.1.1.35, 1.1.1.211), encoded by HSD17B10 and HADHA and HADH. PMID 7649996.
- 3,5-dioxo-12(S)-hydroxy-eicosa-(8E,10E,14Z)-trienoyl-CoA + CoA => 3-oxo-10(S)-hydroxy-octadeca-(6E,8E,12Z)-trienoyl-CoA + acetyl-CoA in the mitochondria. HMR_1210 (EC 2.3.1.16, 1.1.1.211), encoded by HADHA and HADHB and ACAA2. PMID 7649996.
- 3-oxo-10(S)-hydroxy-octadeca-(6E,8E,12Z)-trienoyl-CoA + H2O => 3-oxo-10(S)-hydroxy-octadeca-(6E,8E,12Z)-trienoate + CoA + H+ in the mitochondria. HMR_1212 (EC 3.1.2.2), encoded by ACOT7 or ACOT2 or BAAT or ACOT4 or ACOT1 or ACOT6 or ENSG00000276559. PMID 11673457.
- 5-oxo-12(S)-hydroxy-eicosa-(8E,10E,14Z)-trienoyl-CoA + O2 => 5-oxo-12(S)-hydroxy-eicosa-(2E,8E,10E,14Z)-tetraenoyl-CoA + H2O2 in the peroxisome. HMR_1205 (EC 1.3.3.6), encoded by ACOX3 or ACOX1. PMID 7649996.
- 5-oxo-12(S)-hydroxy-eicosa-(2E,8E,10E,14Z)-tetraenoyl-CoA + H2O => 3(S),12(S)-dihydroxy-5-oxo-eicosa-(8E,10E,14Z)-trienoyl-CoA in the peroxisome. HMR_1207 (EC 4.2.1.17), encoded by HADHA and EHHADH and ECI1 and ECI2. PMID 7649996.
- 3(S),12(S)-dihydroxy-5-oxo-eicosa-(8E,10E,14Z)-trienoyl-CoA + NAD+ => 3,5-dioxo-12(S)-hydroxy-eicosa-(8E,10E,14Z)-trienoyl-CoA + H+ + NADH in the peroxisome. HMR_1209 (EC 1.1.1.35, 1.1.1.211), encoded by ACAA1 and EHHADH and HSD17B4. PMID 7649996.
- 3,5-dioxo-12(S)-hydroxy-eicosa-(8E,10E,14Z)-trienoyl-CoA + CoA => 3-oxo-10(S)-hydroxy-octadeca-(6E,8E,12Z)-trienoyl-CoA + acetyl-CoA in the peroxisome. HMR_1211 (EC 2.3.1.16), encoded by ACAA1 and MYO5B. PMID 7649996.
- 3-oxo-10(S)-hydroxy-octadeca-(6E,8E,12Z)-trienoyl-CoA + H2O => 3-oxo-10(S)-hydroxy-octadeca-(6E,8E,12Z)-trienoate + CoA + H+ in the peroxisome. HMR_1213 (EC 3.1.2.2), encoded by ACOT7 or ACOT2 or BAAT or ACOT4 or ACOT1 or ACOT6 or ENSG00000276559. PMID 11673457.
- 20-COOH-10,11-dihydro-LTB4 + NADP+ => 20-COOH-LTB4 + H+ + NADPH in the mitochondria. HMR_1245 (EC 1.1.1.184), encoded by DHRS4 or CBR1 or CBR3 or ENSG00000284807. PMID 9862787, 8847485.
- 20-COOH-LTB4 + CoA + FAD + H2O + NAD+ => 18-COOH-LTB4 + acetyl-CoA + FADH2 + H+ + NADH in the mitochondria. HMR_1247, no gene assigned.
- 20-COOH-LTB4 + ATP + CoA <=> 20-CoA-20-oxo-LTB4 + AMP + PPi in the mitochondria. HMR_1249 (EC 6.2.1.3), encoded by ACSL4 or ACSBG1 or ACSL3 or ACSBG2 or SLC27A2 or ACSL1 or ACSL6 or ACSL5 or MEIKIN. PMID 9784915.
- 20-CoA-20-oxo-LTB4 + O2 => (18E)-20-oxo-20-CoA-LTB4 + H2O2 in the mitochondria. HMR_1253 (EC 1.3.3.6), encoded by ACOX3 or ACOX1. PMID 12054595.
- (18E)-20-oxo-20-CoA-LTB4 + H2O => 20-CoA-20-oxo-18r-hydroxy-LTB4 in the mitochondria. HMR_1255 (EC 4.2.1.17), encoded by HADHA and EHHADH and ECHS1. PMID 12054595.
- 20-CoA-20-oxo-18r-hydroxy-LTB4 + NAD+ => 18,20-dioxo-20-CoA-LTB4 + H+ + NADH in the mitochondria. HMR_1257 (EC 1.1.1.35, 1.1.1.211), encoded by HSD17B10 and HADHA and HADH. PMID 12054595.
- 18,20-dioxo-20-CoA-LTB4 + CoA => 18-CoA-18-oxo-dinor-LTB4 + acetyl-CoA in the mitochondria. HMR_1259 (EC 2.3.1.16, 1.1.1.211), encoded by HADHA and HADHB and ACAA2. PMID 12054595.
- 18-CoA-18-oxo-dinor-LTB4 + H2O => CoA + H+ + omega-carboxy-trinor-LTB4 in the mitochondria. HMR_1261 (EC 3.1.2.2), encoded by ACOT7 or ACOT2 or BAAT or ACOT4 or ACOT1 or ACOT6 or ENSG00000276559. PMID 11673457.
- 20-COOH-10,11-dihydro-LTB4 + NADP+ => 20-COOH-LTB4 + H+ + NADPH in the peroxisome. HMR_1246 (EC 1.1.1.184), encoded by DHRS4 or CBR1 or CBR3 or ENSG00000284807. PMID 9862787, 8847485.
- 20-COOH-LTB4 + ATP + CoA <=> 20-CoA-20-oxo-LTB4 + AMP + PPi in the peroxisome. HMR_1251 (EC 6.2.1.3), encoded by ACSL4 or ACSBG1 or ACSL3 or ACSBG2 or SLC27A2 or ACSL1 or ACSL6 or ACSL5 or MEIKIN. PMID 9784915.
- 20-CoA-20-oxo-LTB4 + O2 => (18E)-20-oxo-20-CoA-LTB4 + H2O2 in the peroxisome. HMR_1254 (EC 1.3.3.6), encoded by ACOX3 or ACOX1. PMID 12054595.
- (18E)-20-oxo-20-CoA-LTB4 + H2O => 20-CoA-20-oxo-18r-hydroxy-LTB4 in the peroxisome. HMR_1256 (EC 4.2.1.17), encoded by HADHA and EHHADH and ECI1 and ECI2. PMID 12054595.
- 20-CoA-20-oxo-18r-hydroxy-LTB4 + NAD+ => 18,20-dioxo-20-CoA-LTB4 + H+ + NADH in the peroxisome. HMR_1258 (EC 1.1.1.35, 1.1.1.211), encoded by ACAA1 and EHHADH and HSD17B4. PMID 12054595.
- 18,20-dioxo-20-CoA-LTB4 + CoA => 18-CoA-18-oxo-dinor-LTB4 + acetyl-CoA in the peroxisome. HMR_1260 (EC 2.3.1.16), encoded by ACAA1 and MYO5B. PMID 12054595.
- 18-CoA-18-oxo-dinor-LTB4 + H2O => CoA + H+ + omega-carboxy-trinor-LTB4 in the peroxisome. HMR_1262 (EC 3.1.2.2), encoded by ACOT7 or ACOT2 or BAAT or ACOT4 or ACOT1 or ACOT6 or ENSG00000276559. PMID 11673457.
- 20-COOH-LTB4 + ATP + CoA <=> 20-CoA-20-oxo-LTB4 + AMP + PPi in the endoplasmic reticulum. HMR_1250 (EC 6.2.1.3), encoded by ACSL4 or ACSBG1 or ACSL3 or ACSBG2 or SLC27A2 or ACSL1 or ACSL6 or ACSL5 or MEIKIN. PMID 9784915.
- 10,11-dihydro-LTB4-CoA + AMP + PPi <=> 10,11-dihydro-LTB4 + ATP + CoA in the endoplasmic reticulum. HMR_1265 (EC 6.2.1.3), encoded by ACSL4 or ACSBG1 or ACSL3 or ACSBG2 or SLC27A2 or ACSL1 or ACSL6 or ACSL5 or MEIKIN. PMID 9784915.
- 10,11-dihydro-LTB4 + H+ + NADPH + O2 => 20-OH-10,11-dihydro-LTB4 + H2O + NADP+ in the endoplasmic reticulum. HMR_1235 (EC 1.14.13.30), encoded by CYP4F11 or CYP4F22 or CYP4F2 or CYP4F8 or CYP4F3. PMID 9862787, 8244977.
- 20-OH-10,11-dihydro-LTB4 + H+ + NADPH + O2 => 10,11-dihydro-20-dihydroxy-LTB4 + H2O + NADP+ in the endoplasmic reticulum. HMR_1237 (EC 1.14.13.30), encoded by CYP4F11 or CYP4F22 or CYP4F2 or CYP4F8 or CYP4F3. PMID 9862787, 8244977.
- 10,11-dihydro-20-dihydroxy-LTB4 + H+ + NADPH + O2 => 10,11-dihydro-20-trihydroxy-LTB4 + H2O + NADP+ in the endoplasmic reticulum. HMR_1239 (EC 1.14.13.30), encoded by CYP4F11 or CYP4F22 or CYP4F2 or CYP4F8 or CYP4F3. PMID 9862787, 8244977.
- 10,11-dihydro-LTB4-CoA + O2 => 5(S),12(R)-dihydroxy-eicosa-2,8-trans-6,14-cis-tetraenoyl-CoA + H2O2 in the mitochondria. HMR_1270 (EC 1.3.3.6), encoded by ACOX3 or ACOX1. PMID 11368003, 9862787.
- 5(S),12(R)-dihydroxy-eicosa-2,8-trans-6,14-cis-tetraenoyl-CoA + H2O => 3(S),5(S),12(R)-trihydroxy-eicosa-8-trans-6,14-cis-trienoyl-CoA in the mitochondria. HMR_1272 (EC 4.2.1.17), encoded by HADHA and EHHADH and ECHS1. PMID 11368003, 9862787.
- 3(S),5(S),12(R)-trihydroxy-eicosa-8-trans-6,14-cis-trienoyl-CoA + NAD+ => 3-oxo-5(S),12(R)-dihydroxy-eicosa-8-trans-6,14-cis-trienoyl-CoA + H+ + NADH in the mitochondria. HMR_1274 (EC 1.1.1.35, 1.1.1.211), encoded by HSD17B10 and HADHA and HADH. PMID 11368003, 9862787.
- 3-oxo-5(S),12(R)-dihydroxy-eicosa-8-trans-6,14-cis-trienoyl-CoA + CoA => 3(S),10(R)-OH-octadeca-6-trans-4,12-cis-trienoyl-CoA + acetyl-CoA in the mitochondria. HMR_1276 (EC 2.3.1.16, 1.1.1.211), encoded by HADHA and HADHB and ACAA2. PMID 9862787, 11368003.
- 3(S),10(R)-OH-octadeca-6-trans-4,12-cis-trienoyl-CoA + H2O => 3(S),10(R)-OH-octadeca-6-trans-4,12-cis-trienoate + CoA + H+ in the mitochondria. HMR_1278 (EC 3.1.2.2), encoded by ACOT7 or ACOT2 or BAAT or ACOT4 or ACOT1 or ACOT6 or ENSG00000276559. PMID 11673457.
- 10,11-dihydro-LTB4-CoA + O2 => 5(S),12(R)-dihydroxy-eicosa-2,8-trans-6,14-cis-tetraenoyl-CoA + H2O2 in the peroxisome. HMR_1271 (EC 1.3.3.6), encoded by ACOX3 or ACOX1. PMID 11368003, 9862787.
- 5(S),12(R)-dihydroxy-eicosa-2,8-trans-6,14-cis-tetraenoyl-CoA + H2O => 3(S),5(S),12(R)-trihydroxy-eicosa-8-trans-6,14-cis-trienoyl-CoA in the peroxisome. HMR_1273 (EC 4.2.1.17), encoded by HADHA and EHHADH and ECI1 and ECI2. PMID 11368003, 9862787.
- 3(S),5(S),12(R)-trihydroxy-eicosa-8-trans-6,14-cis-trienoyl-CoA + NAD+ => 3-oxo-5(S),12(R)-dihydroxy-eicosa-8-trans-6,14-cis-trienoyl-CoA + H+ + NADH in the peroxisome. HMR_1275 (EC 1.1.1.35, 1.1.1.211), encoded by ACAA1 and EHHADH and HSD17B4. PMID 11368003, 9862787.
- 3-oxo-5(S),12(R)-dihydroxy-eicosa-8-trans-6,14-cis-trienoyl-CoA + CoA => 3(S),10(R)-OH-octadeca-6-trans-4,12-cis-trienoyl-CoA + acetyl-CoA in the peroxisome. HMR_1277 (EC 2.3.1.16), encoded by ACAA1 and MYO5B. PMID 9862787, 11368003.
- 3(S),10(R)-OH-octadeca-6-trans-4,12-cis-trienoyl-CoA + H2O => 3(S),10(R)-OH-octadeca-6-trans-4,12-cis-trienoate + CoA + H+ in the peroxisome. HMR_1279 (EC 3.1.2.2), encoded by ACOT7 or ACOT2 or BAAT or ACOT4 or ACOT1 or ACOT6 or ENSG00000276559. PMID 11673457.
- H+ + leukotriene E4 + NADPH + O2 => 20-hydroxy-LTE4 + H2O + NADP+ in the peroxisome. HMR_1287 (EC 1.14.13.34), no gene assigned. PMID 12054595.
- 20-hydroxy-LTE4 + NAD+ => 20-oxo-LTE4 + H+ + NADH in the peroxisome. HMR_1288 (EC 1.1.1.1), encoded by ADHFE1 or ADH6 or ADH1A or ADH7 or ADH1B or ADH5 or ADH4 or ADH1C. PMID 12054595.
- 20-oxo-LTE4 + H2O + NAD+ => 20-COOH-LTE4 + 2 H+ + NADH in the peroxisome. HMR_1289 (EC 1.2.1.3), encoded by ALDH3A2 or ALDH2 or ALDH1B1 or ALDH9A1 or ALDH7A1. PMID 12054595.
- 20-COOH-LTE4-CoA + AMP + PPi <=> 20-COOH-LTE4 + ATP + CoA in the peroxisome. HMR_1290 (EC 6.2.1.3), encoded by ACSL4 or ACSBG1 or ACSL3 or ACSBG2 or SLC27A2 or ACSL1 or ACSL6 or ACSL5 or MEIKIN. PMID 9784915.
- 20-COOH-LTE4-CoA + O2 => (18E)-20-oxo-20-CoA-LTE4 + H2O2 in the peroxisome. HMR_1291 (EC 1.3.3.6), encoded by ACOX3 or ACOX1. PMID 12054595.
- (18E)-20-oxo-20-CoA-LTE4 + H2O => 18(R)-hydroxy-20-oxo-20-CoA-LTE4 in the peroxisome. HMR_1292 (EC 4.2.1.17), encoded by HADHA and EHHADH and ECI1 and ECI2. PMID 12054595.
- 18(R)-hydroxy-20-oxo-20-CoA-LTE4 + NAD+ => 20-COOH-18-oxo-LTE4-CoA + H+ + NADH in the peroxisome. HMR_1293 (EC 1.1.1.35, 1.1.1.211), encoded by ACAA1 and EHHADH and HSD17B4. PMID 12054595.
- 20-COOH-18-oxo-LTE4-CoA + CoA => acetyl-CoA + omega-COOH-dinor-LTE4-CoA in the peroxisome. HMR_1294 (EC 2.3.1.16), encoded by ACAA1 and MYO5B. PMID 12054595.
- 18-COOH-LTE4 + CoA + H+ <=> H2O + omega-COOH-dinor-LTE4-CoA in the peroxisome. HMR_1295 (EC 3.1.2.2), encoded by ACOT7 or ACOT2 or BAAT or ACOT4 or ACOT1 or ACOT6 or ENSG00000276559. PMID 11673457.
- O2 + omega-COOH-dinor-LTE4-CoA => 18-COOH-(16E)-dinor-LTE5-CoA + 7 H+ in the peroxisome. HMR_1296 (EC 1.3.3.6), encoded by ACOX3 or ACOX1. PMID 12054595.
- 18-COOH-(15E)-dinor-LTE4-CoA + NADP+ <=> 18-COOH-(16E)-dinor-LTE5-CoA + H+ + NADPH in the peroxisome. HMR_1297 (EC 1.3.1.34), encoded by DECR1 or DECR2 or ENSG00000274296. PMID 12054595.
- 16e-18-oxo-18-CoA-dinor-LTE4 <=> 18-COOH-(15E)-dinor-LTE4-CoA in the peroxisome. HMR_1298 (EC 5.3.3.8), encoded by HADHA and EHHADH and ECI1 and ECI2. PMID 12054595.
- 16e-18-oxo-18-CoA-dinor-LTE4 + H2O => 16(S)-hydroxy-18-oxo-18-CoA-LTE4 in the peroxisome. HMR_1299 (EC 4.2.1.17), encoded by HADHA and EHHADH and ECI1 and ECI2. PMID 12054595.
- 16(S)-hydroxy-18-oxo-18-CoA-LTE4 + NAD+ => 16,18-oxo-18-CoA-dinor-LTE4 + H+ + NADH in the peroxisome. HMR_1300 (EC 1.1.1.35, 1.1.1.211), encoded by ACAA1 and EHHADH and HSD17B4. PMID 12054595.
- 16e-18-oxo-18-CoA-dinor-LTE4 + CoA => acetyl-CoA + 5 H+ + omega-COOH-tetranor-LTE3-CoA in the peroxisome. HMR_1301 (EC 2.3.1.16), encoded by ACAA1 and MYO5B.
- H2O + omega-COOH-tetranor-LTE3-CoA => CoA + omega-COOH-tetranor-LTE3 in the peroxisome. HMR_1302 (EC 3.1.2.27, 2.3.1.65), encoded by ACOT8 or BAAT or ENSG00000276559.
- 5 H+ + O2 + omega-COOH-tetranor-LTE3-CoA => (13E)-tetranor-16-oxo-16-CoA-LTE4 + H2O2 in the peroxisome. HMR_1303 (EC 1.3.3.6), encoded by ACOX3 or ACOX1.
- (13E)-tetranor-16-oxo-16-CoA-LTE4 + H2O => (13E)-tetranor-16-carboxy-LTE4 + CoA + H+ in the peroxisome. HMR_1304 (EC 3.1.2.2), encoded by ACOT7 or ACOT2 or BAAT or ACOT4 or ACOT1 or ACOT6 or ENSG00000276559. PMID 11673457.